Path2Models BMID000000142165: Glycerophospholipid metabolism
Organism: Chlamydia trachomatis IU888
12 reactions and 21 genes.
The model assigns no subsystems; reactions are grouped by the KEGG pathway of their KEGG reaction, so a group may be only a fragment of its pathway. Arrows are two-way because the pipeline did not curate directions.

reaction | equation | compartment | EC | gene rule | PMID
CDP-diacylglycerol:L-serine 3-phosphatidyltransferase | H(+) + CMP + 3-sn-phosphatidyl-L-serine ⇌ a CDP-diacylglycerol + L-serine | intracellular | 2.7.8.8 | BN442_8391 or MetaCyc_GJU4_879_MONOMER | -
CTP:phosphatidate cytidyltransferase | H(+) + diphosphate(3-) + a CDP-diacylglycerol ⇌ H(+) + a 1,2-diacylglycerol-3-phosphate + CTP(3-) | intracellular | 2.7.7.41 | BN442_4581 or MetaCyc_GJU4_478_MONOMER | -
acyl-CoA:1-acyl-sn-glycerol-3-phosphate 2-O-acyltransferase | a 1,2-diacylglycerol-3-phosphate + CoA ⇌ 1-acyl-sn-glycerol 3-phosphate + acyl-CoA | intracellular | 2.3.1.51 | BN442_4601 or BN442_7851 or MetaCyc_GJU4_480_MONOMER or MetaCyc_GJU4_824_MONOMER | -
acyl-CoA:sn-glycerol-3-phosphate 1-O-acyltransferase | CoA + 1-acyl-sn-glycerol 3-phosphate ⇌ acyl-CoA + sn-glycerol 3-phosphate(2-) | intracellular | 2.3.1.15 | BN442_8181 or BN442_8231 or MetaCyc_GJU4_858_MONOMER | -
sn-Glycerol-3-phosphate:NAD+ 2-oxidoreductase | H(+) + NADH(2-) + glycerone phosphate ⇌ sn-glycerol 3-phosphate(2-) + NAD(+) | intracellular | 1.1.1.261, 1.1.1.8, 1.1.1.94 | BN442_7241 | -
sn-Glycerol-3-phosphate:NADP+ 2-oxidoreductase | H(+) + NADPH + glycerone phosphate ⇌ NADP(+) + sn-glycerol 3-phosphate(2-) | intracellular | 1.1.1.261, 1.1.1.94 | BN442_7241 or MetaCyc_GJU4_755_MONOMER | -
CDP-diacylglycerol:sn-glycerol-3-phosphate 3-phosphatidyltransferase | H(+) + CMP + 3-(3-sn-phosphatidyl)-sn-glycerol 1-phosphate ⇌ a CDP-diacylglycerol + sn-glycerol 3-phosphate(2-) | intracellular | 2.7.8.5 | BN442_5031 or BN442_8081 or MetaCyc_GJU4_526_MONOMER or MetaCyc_GJU4_847_MONOMER | -
Phosphatidylglycerophosphate phosphohydrolase | H2O + 3-(3-sn-phosphatidyl)-sn-glycerol 1-phosphate ⇌ sn-glycerol 3-phosphate(2-) + phosphate | intracellular | 3.1.3.27 | - | -
Phosphatidylcholine phosphatidohydrolase | H(+) + a 1,2-diacylglycerol-3-phosphate + choline ⇌ a 1,2-diacyl-sn-glycero-3-phosphocholine + H2O | intracellular | 3.1.4.4 | MetaCyc_GJU4_298_MONOMER | -
L-1-phosphatidylethanolamine:L-serine phosphatidyltransferase | ethanolamine + 3-sn-phosphatidyl-L-serine ⇌ sn-glycero-3-phosphoethanolamine zwitterion + L-serine | intracellular | 2.7.8.29 | BN442_7091 | -
Phsophatidyl-L-serine carboxy-lyase | H(+) + 3-sn-phosphatidyl-L-serine ⇌ CO(2) + sn-glycero-3-phosphoethanolamine zwitterion | intracellular | 4.1.1.65 | BN442_7091 or MetaCyc_GJU4_739_MONOMER | -
2-Acyl-sn-glycero-3-phosphoethanolamine O-acyltransferase | 2-acyl-sn-glycero-3-phosphoethanolamine + acyl-[acyl-carrier protein] ⇌ sn-glycero-3-phosphoethanolamine zwitterion + holo-[acyl-carrier protein] | intracellular | 2.3.1.40 | MetaCyc_GJU4_825_MONOMER | -